# Phenylalanine metabolism - Gardnerella vaginalis 409-05
KEGG pathway gva00360
Organism: Gardnerella vaginalis 409-05 (Prokaryotes > Bacteria > Actinomycetota > Gardnerella)
Genes are placed on KEGG's reference pathway by orthology. The organism may not use every step.
Only part of this genome's gene assignments is listed here.
Class: Metabolism > Amino acid metabolism

## Reactions
- Phenylpyruvate <=> L-Phenylalanine. L-Phenylalanine + 2-Oxoglutarate <=> Phenylpyruvate + L-Glutamate (R00694, EC 2.6.1.1, 2.6.1.9). Catalysed by aspartate aminotransferase: HMPREF0424_1220; histidinol-phosphate aminotransferase: hisC (HMPREF0424_0235).
